blankName (saracardoso/Metabolic_Models): Fructose and mannose metabolism
Organism: Homo sapiens
17 reactions and 27 genes.

reaction | equation | compartment | EC | gene rule | PMID
MAR00454 | ATP + glyceraldehyde => ADP + GAP + H+ | cytosol | 2.7.1.28 | - | 12125098 Closed in the default model.
MAR04315 | D-glucitol + NAD+ <=> fructose + H+ + NADH | cytosol | 1.1.1.14 | SORD | -
MAR04319 | ATP + fructose => ADP + fructose-6-phosphate + H+ | cytosol | 2.7.1.1 | HKDC1 or HK1 or HK2 or HK3 | 16906315, 7061426, 7150652, 8717435 Closed in the default model.
MAR04297 | ATP + fructose-6-phosphate => ADP + fructose-2,6-bisphosphate + H+ | cytosol | 2.7.1.105 | PFKFB4 or PFKFB2 or PFKFB1 or PFKFB3 | 7506254, 7688733 Closed in the default model.
MAR04706 | fructose-2,6-bisphosphate + H2O => fructose-6-phosphate + Pi | cytosol | 3.1.3.46, 3.1.3.11 | TIGAR or DLX4 or PFKFB4 or PFKFB2 or PFKFB1 or PFKFB3 | 11245921, 12379646, 15170386, 15581487, 16316985, 2837207 Closed in the default model.
MAR04383 | fructose-6-phosphate <=> mannose-6-phosphate | cytosol | 5.3.1.8 | MPI | 10571009, 12231825, 15033941, 2085314, 7702210, 8381960
MAR04385 | mannose-6-phosphate => mannose-1-phosphate | cytosol | 5.4.2.8 | POLR3H or PMM1 or PMM2 | 10593562, 12889654, 15361947
MAR04386 | GDP + H+ + mannose-1-phosphate => GDP-mannose + Pi | cytosol | 2.7.7.22, 2.7.7.13 | GMPPA or RNF123 or GMPPB or AMIGO3 | 13876695
MAR04399 | GDP-mannose => GDP-4-dehydro-6-deoxy-D-mannose + H2O | cytosol | 4.2.1.47 | GMDS | 9893952
MAR04400 | GDP-4-dehydro-6-deoxy-D-mannose + H+ + NADH => GDP-L-fucose + NAD+ | cytosol | 1.1.1.271 | GFUS | 10410995, 2428310, 9603974
MAR04401 | GDP-L-fucose + PPi <=> GTP + H+ + L-fucose-1-phosphate | cytosol | 2.7.7.30 | TNNI3K or FPGT or FPGT-TNNI3K | 5646162, 6251080
MAR04402 | 6-deoxy-L-galactose + ATP <=> ADP + H+ + L-fucose-1-phosphate | cytosol | 2.7.1.52 | FCSK | 12056818, 12413479
MAR08768 | GDP-4-dehydro-6-deoxy-D-mannose + H+ + NADPH => GDP-L-fucose + NADP+ | cytosol | 1.1.1.271 | GFUS | -
MAR04387 | GTP + H+ + mannose-1-phosphate => GDP-mannose + PPi | cytosol | 2.7.7.13 | GMPPA or GMPPB or AMIGO3 | 10025667, 8549746, 9451026 Closed in the default model.
MAR04316 | D-glucitol + NADP+ => glucose + H+ + NADPH | cytosol | 1.1.1.21 | AKR1B1 or AKR1B10 | - Closed in the default model.
MAR04490 | ATP + mannose => ADP + H+ + mannose-6-phosphate | cytosol | 2.7.1.1 | HKDC1 or HK1 or HK2 or HK3 | 16906315, 7061426, 7150652, 8717435 Closed in the default model.
Aldehyde Reductase | D-glucitol + NAD+ => glucose + H+ + NADH | cytosol | 1.1.1.21 | - | 9537432 Closed in the default model.